Glutamate metabolism in an organism or community that the file does not name
Subsystem of Model Exported from COBRA Toolbox (computer-aided-biotech/iMN22HE), a genome-scale metabolic model of an organism or community that the file does not name. It holds 6 reactions and 6 genes.
The model file names no subsystems; reactions are grouped by the subsystem or pathway that their identifiers have in BiGG, VMH, KEGG or MetaCyc, so a group may be only a fragment of its pathway.

reaction | equation | compartment | EC | gene rule | PMID
GLUDy: Glutamate Dehydrogenase (NADP) | 2-Oxoglutarate + H+ + Nicotinamide adenine dinucleotide phosphate - reduced + Ammonium → L-Glutamate + H2O + Nicotinamide adenine dinucleotide phosphate | cytosol | 1.4.1.4 | G_ANME2D_RS16010 | -
GLNS: glutamine synthetase | ATP + L-Glutamate + Ammonium → ADP + L-Glutamine + H+ + Phosphate | cytosol | 6.3.1.2 | G_ANME2D_RS00040 | -
GLNTRAT: glutamyl tRNA Gln amidotransferase | ATP + L-Glutamine + L-glutaminyl-tRNA(gln) + H2O → ADP + L-Glutaminyl-tRNA + L-Glutamate + H+ + Phosphate | cytosol | 6.3.5.7 | G_ANME2D_RS08440 | -
GLUDC: Glutamate Decarboxylase | L-Glutamate + H+ → 4-Aminobutanoate + CO2 | cytosol | 4.1.1.15 | - | -
GLUS_F420: glutamate synthase F420 | 2-Oxoglutarate + coenzyme ferredoxin 420-2 (reduced) + L-Glutamine → coenzyme ferredoxin 420-2 (oxidized) + 2 L-Glutamate | cytosol | - | - | -
GLUSy: L-Glutamate:NADP+ oxidoreductase (transaminating) | 2-Oxoglutarate + L-Glutamine + H+ + Nicotinamide adenine dinucleotide phosphate - reduced → 2 L-Glutamate + Nicotinamide adenine dinucleotide phosphate | cytosol | 1.4.1.13 | G_ANME2D_RS10170 or G_ANME2D_RS11025 or G_ANME2D_RS11045 | -

Genes: G_ANME2D_RS00040, G_ANME2D_RS08440, G_ANME2D_RS16010, G_ANME2D_RS10170, G_ANME2D_RS11025, G_ANME2D_RS11045